Cardiolipin Biosynthesis CL(14:1(9Z)/14:1(11Z)/16:0/22:1(11Z)) (PW010417)

Organism: Saccharomyces cerevisiae S288C
Source: YMDB

Proteins:
Probable 1-acyl-sn-glycerol-3-phosphate acyltransferase (SLC1, YDL052C, P33333); Glycerol-3-phosphate O-acyltransferase 1 (GPT1, YBL011W, P32784); Glycerol-3-phosphate O-acyltransferase 2 (GPT2, YKR067W, P36148); Lysophospholipid acyltransferase (ALE1, YOR175C, Q08548); CDP-diacylglycerol--glycerol-3-phosphate 3-phosphatidyltransferase (PGS1, YCL004W, P25578); Phosphatidate cytidylyltransferase (CDS1, YBR029C, P38221); Cardiolipin synthase (CRD1, YDL142C, Q07560); Lipase 5 (TGL5, YOR081C, Q12043); Lipase 4 (TGL4, YKR089C, P36165); Phosphatidylglycerophosphatase GEP4, mitochondrial (GEP4, YHR100C, P38812); Taz1p (N1NWI7); Cld1p (N1P9W4); Mitochondrial distribution and morphology protein 35 (MDM35, YKL053C-A, O60200); Mitochondrial distribution and morphology protein 10 (MDM10, YAL010C, P18409); Maintenance of mitochondrial morphology protein 1 (MMM1, YLL006W, P41800); Mitochondrial distribution and morphology protein 34 (MDM34, YGL219C, P53083); Phosphatidate cytidylyltransferase, mitochondrial (TAM41, YGR046W, P53230); Protein UPS1, mitochondrial (UPS1, YLR193C, Q05776); Lysophosphatidic acid:oleoyl-CoA acyltransferase 1 (LOA1, YPR139C, Q06508); Mitochondrial distribution and morphology protein 12 (MDM12, YOL009C, Q92328)

Metabolites:
Coenzyme A; Glycerol 3-phosphate; Pyrophosphate; LPA(16:0/0:0); Cytidine triphosphate; Palmityl-CoA; Dihydroxyacetone phosphate; Cytidine monophosphate; NADPH; NADP; hexadec-2-enoyl-CoA; palmitoyl-CoA; hydron; water; phosphate; PA(16:0/16:1(9Z)); CL(14:1(9Z)/14:1(11Z)/16:0/22:1(11Z)); 1-MLCL(0:0/16:0/16:0/16:0); 2-MLCL(16:0/16:0/16:0/0:0); CDP-DG(14:1(9Z)/14:1(11Z)); CDP-DG(16:0/16:0); PA(14:1(9Z)/14:1(11Z)); PGP(16:0/16:0); PG(16:0/16:0); Glycerone phosphate

Reactions of these enzymes among the pathway's metabolites:
1. CDP-DG(16:0/16:0) + Glycerol 3-phosphate => PGP(16:0/16:0) + hydron + Cytidine monophosphate; enzyme: CDP-diacylglycerol--glycerol-3-phosphate 3-phosphatidyltransferase (PGS1)
2. PGP(16:0/16:0) + water => phosphate + PG(16:0/16:0); enzyme: Phosphatidylglycerophosphatase GEP4, mitochondrial (GEP4)
3. PG(16:0/16:0) + CDP-DG(16:0/16:0) => Cytidine monophosphate + Hydrogen Ion + CL(14:1(9Z)/14:1(11Z)/16:0/22:1(11Z)); enzyme: Cardiolipin synthase (CRD1)
4. CL(14:1(9Z)/14:1(11Z)/16:0/22:1(11Z)) => 1-MLCL(0:0/16:0/16:0/16:0); enzyme: Cld1p (N1P9W4)
5. PA(14:1(9Z)/14:1(11Z)) + Hydrogen Ion + Cytidine triphosphate => Pyrophosphate + CDP-DG(14:1(9Z)/14:1(11Z)); enzyme: Phosphatidate cytidylyltransferase (CDS1), Phosphatidate cytidylyltransferase, mitochondrial (TAM41)
6. CDP-DG(14:1(9Z)/14:1(11Z)) + Glycerol 3-phosphate => PGP(16:0/16:0) + Hydrogen Ion + Cytidine monophosphate; enzyme: CDP-diacylglycerol--glycerol-3-phosphate 3-phosphatidyltransferase (PGS1)
7. 2-MLCL(16:0/16:0/16:0/0:0) => CL(14:1(9Z)/14:1(11Z)/16:0/22:1(11Z)); enzyme: Taz1p (N1NWI7)